Purine metabolism in Thermodesulfobacterium geofontis OPF15
Subsystem of KBase model GCF_000215975.1, a genome-scale metabolic model of Thermodesulfobacterium geofontis OPF15. It holds 38 reactions and 21 genes.
The model file names no subsystems; reactions are grouped by the subsystem or pathway that their identifiers have in BiGG, VMH, KEGG or MetaCyc, so a group may be only a fragment of its pathway.

1. inosine:phosphate alpha-D-ribosyltransferase, EC 2.4.2.1, 2.4.2.15
   Phosphate + Inosine <-> HYXN + Ribose 1-phosphate  (cytosol)
   Genes: TOPB45_RS06000
   KEGG R01863

2. IMP:diphosphate phospho-D-ribosyltransferase, EC 2.4.2.8
   PRPP + HYXN -> PPi + H+ + IMP  (cytosol)
   Genes: TOPB45_RS07660
   KEGG R01132

3. IMP:L-aspartate ligase (GDP-forming), EC 6.3.4.4
   GTP + L-Aspartate + IMP -> Phosphate + GDP + 2 H+ + Adenylosuccinate  (cytosol)
   Genes: TOPB45_RS06565
   KEGG R01135

4. N6-(1,2-dicarboxyethyl)AMP AMP-lyase (fumarate-forming), EC 4.3.2.2
   Adenylosuccinate <-> AMP + Fumarate  (cytosol)
   Genes: TOPB45_RS00990
   KEGG R01083

5. 1-(5'-Phosphoribosyl)-5-amino-4-(N-succinocarboxamide)-imidazole AMP-lyase, EC 4.3.2.2
   SAICAR <-> H+ + Fumarate + AICAR  (cytosol)
   Genes: TOPB45_RS00990
   KEGG R04559

6. 10-Formyltetrahydrofolate:5'-phosphoribosyl-5-amino-4-imidazolecarboxamide formyltransferase, EC 2.1.2.3
   10-Formyltetrahydrofolate + AICAR <-> Tetrahydrofolate + FAICAR  (cytosol)
   Genes: TOPB45_RS00135 and TOPB45_RS07740
   KEGG R04560

7. IMP 1,2-hydrolase (decyclizing), EC 2.1.2.3, 3.5.4.10
   H2O + IMP <-> FAICAR  (cytosol)
   Genes: TOPB45_RS00135 and TOPB45_RS07740
   KEGG R01127

8. IMP:NAD+ oxidoreductase, EC 1.1.1.205
   H2O + NAD + IMP <-> NADH + H+ + XMP  (cytosol)
   Genes: TOPB45_RS04330
   KEGG R01130

9. Xanthosine-5'-phosphate:L-glutamine amido-ligase (AMP-forming), EC 6.3.5.2
   H2O + ATP + L-Glutamine + XMP -> PPi + AMP + L-Glutamate + 3 H+ + GMP  (cytosol)
   Genes: TOPB45_RS00405
   KEGG R01231

10. ATP:GMP phosphotransferase, EC 2.7.4.8
   ATP + H+ + GMP <-> ADP + GDP  (cytosol)
   Genes: TOPB45_RS06050
   KEGG R00332

11. Deoxyinosine:orthophosphate ribosyltransferase, EC 2.4.2.1, 2.4.2.4
   Phosphate + Deoxyinosine <-> HYXN + deoxyribose-1-phosphate  (cytosol)
   Genes: TOPB45_RS06000
   KEGG R02748

12. Deoxyadenosine:orthophosphate ribosyltransferase, EC 2.4.2.1
   Phosphate + Deoxyadenosine <-> Adenine + deoxyribose-1-phosphate  (cytosol)
   Genes: TOPB45_RS06000
   KEGG R02557

13. Adenosine:phosphate alpha-D-ribosyltransferase, EC 2.4.2.1
   Phosphate + Adenosine <-> Adenine + Ribose 1-phosphate  (cytosol)
   Genes: TOPB45_RS06000
   KEGG R01561

14. guanosine:phosphate alpha-D-ribosyltransferase, EC 2.4.2.1, 2.4.2.15
   Phosphate + Guanosine <-> Guanine + Ribose 1-phosphate  (cytosol)
   Genes: TOPB45_RS06000
   KEGG R02147

15. GMP:diphosphate 5-phospho-alpha-D-ribosyltransferase, EC 2.4.2.22, 2.4.2.7, 2.4.2.8
   PRPP + Guanine -> PPi + H+ + GMP  (cytosol)
   Genes: TOPB45_RS07660
   KEGG R01229

16. Deoxyguanosine:orthophosphate ribosyltransferase, EC 2.4.2.1, 2.4.2.4
   Phosphate + Deoxyguanosine <-> Guanine + deoxyribose-1-phosphate  (cytosol)
   Genes: TOPB45_RS06000
   KEGG R01969

17. Xanthosine:orthophosphate ribosyltransferase, EC 2.4.2.-, 2.4.2.1
   Phosphate + Xanthosine <-> XAN + Ribose 1-phosphate  (cytosol)
   Genes: TOPB45_RS06000
   KEGG R02297

18. XMP:pyrophosphate phosphoribosyltransferase, EC 2.4.2.22, 2.4.2.8
   PRPP + XAN -> PPi + H+ + XMP  (cytosol)
   Genes: TOPB45_RS07660
   KEGG R02142

19. ATP:AMP phosphotransferase, EC 2.7.4.3
   ATP + AMP + H+ <-> 2 ADP  (cytosol)
   Genes: TOPB45_RS04005
   KEGG R00127

20. 1-(5-Phospho-D-ribosyl)-5-amino-4-imidazolecarboxylate carboxy-lyase, EC 4.1.1.21
   H+ + 5'-Phosphoribosyl-4-carboxy-5-aminoimidazole -> CO2 + AIR  (cytosol)
   Genes: TOPB45_RS05160 or TOPB45_RS05160
   KEGG R04209

21. 2-(Formamido)-N1-(5-phosphoribosyl)acetamidine cyclo-ligase (ADP-forming), EC 6.3.3.1
   ATP + 5'-Phosphoribosylformylglycinamidine <-> ADP + Phosphate + H+ + AIR  (cytosol)
   Genes: TOPB45_RS06620
   KEGG R04208

22. 2'-Deoxyguanosine 5'-triphosphate:oxydized-thioredoxin 2'-oxidoreductase, EC 1.17.4.2
   GTP + trdrd -> H2O + dGTP + trdox  (cytosol)
   Genes: TOPB45_RS03655
   KEGG R02020

23. dGTP triphosphohydrolase, EC 3.1.5.1
   H2O + dGTP <-> Deoxyguanosine + Triphosphate  (cytosol)
   Genes: TOPB45_RS02095
   KEGG R01856

24. ATP:dGDP phosphotransferase, EC 2.7.4.6
   ATP + dGDP <-> ADP + dGTP  (cytosol)
   Genes: TOPB45_RS05220
   KEGG R01857

25. rxn04457
   5-Hydroxy-2-oxo-4-ureido-2,5-dihydro-1H-imidazole-5-carboxylate -> CO2 + (R)-Allantoin  (cytosol)
   KEGG R06605

26. 5-phosphoribosylamine:diphosphate phospho-alpha-D-ribosyltransferase (glutamate-amidating), EC 2.4.2.14
   H2O + L-Glutamine + PRPP -> PPi + L-Glutamate + H+ + 5-Phosphoribosylamine  (cytosol)
   Genes: TOPB45_RS02925
   KEGG R01072

27. 5-Phospho-D-ribosylamine:glycine ligase (ADP-forming), EC 6.3.4.13
   ATP + Glycine + 5-Phosphoribosylamine -> ADP + Phosphate + H+ + GAR  (cytosol)
   Genes: TOPB45_RS05155
   KEGG R04144

28. 10-Formyltetrahydrofolate:5'-phosphoribosylglycinamide formyltransferase, EC 2.1.2.2
   10-Formyltetrahydrofolate + GAR -> H+ + Tetrahydrofolate + N-Formyl-GAR  (cytosol)
   KEGG R04325

29. 5'-Phosphoribosylformylglycinamide:L-glutamine amido-ligase (ADP-forming), EC 6.3.5.3
   H2O + ATP + L-Glutamine + N-Formyl-GAR -> ADP + Phosphate + L-Glutamate + H+ + 5'-Phosphoribosylformylglycinamidine  (cytosol)
   Genes: TOPB45_RS06725 and TOPB45_RS00345
   KEGG R04463

30. ATP:GDP phosphotransferase, EC 2.7.4.6
   ATP + GDP <-> ADP + GTP  (cytosol)
   Genes: TOPB45_RS05220
   KEGG R00330

31. ATP:(d)GMP phosphotransferase, EC 2.7.4.12, 2.7.4.8
   ATP + H+ + dGMP <-> ADP + dGDP  (cytosol)
   Genes: TOPB45_RS06050
   KEGG R02090

32. 1-(5-Phosphoribosyl)-5-amino-4-carboxyimidazole:L-aspartate ligase (ADP-forming), EC 6.3.2.6
   ATP + L-Aspartate + 5'-Phosphoribosyl-4-carboxy-5-aminoimidazole -> ADP + Phosphate + H+ + SAICAR  (cytosol)
   Genes: TOPB45_RS05390
   KEGG R04591

33. ATP:IDP phosphotransferase, EC 2.7.4.6
   ATP + IDP <-> ADP + ITP  (cytosol)
   Genes: TOPB45_RS05220
   KEGG R00722

34. ATP:GTP 3'-diphosphotransferase, EC 2.7.6.5
   ATP + GTP <-> AMP + 2 H+ + Guanosine 5'-triphosphate,3'-diphosphate  (cytosol)
   Genes: TOPB45_RS07280
   KEGG R00429

35. ATP:dAMP phosphotransferase, EC 2.7.4.11, 2.7.4.3
   ATP + H+ + dAMP <-> ADP + dADP  (cytosol)
   Genes: TOPB45_RS04005
   KEGG R01547

36. ATP:dADP phosphotransferase, EC 2.7.4.6
   ATP + dADP <-> ADP + dATP  (cytosol)
   Genes: TOPB45_RS05220
   KEGG R01137

37. 2'-Deoxyadenosine 5'-triphosphate:oxydized-thioredoxin 2'-oxidoreductase, EC 1.17.4.2
   ATP + trdrd -> H2O + dATP + trdox  (cytosol)
   Genes: TOPB45_RS03655
   KEGG R02014

38. ATP:adenosine 5'-phosphotransferase, EC 2.7.1.20, 2.7.1.74
   ATP + Adenosine -> ADP + AMP + H+  (cytosol)
   KEGG R00185

Genes: TOPB45_RS07660, TOPB45_RS06000, TOPB45_RS00990, TOPB45_RS04005, TOPB45_RS05160, TOPB45_RS00405, TOPB45_RS03655, TOPB45_RS02925, TOPB45_RS05220, TOPB45_RS06565, TOPB45_RS02095, TOPB45_RS06050, TOPB45_RS05390, TOPB45_RS00135, TOPB45_RS07740, TOPB45_RS05155, TOPB45_RS07280, TOPB45_RS06620, TOPB45_RS04330, TOPB45_RS06725, TOPB45_RS00345